Cofactor and Prosthetic Group Biosynthesis in Rhizobium selenitireducens ATCC BAA 1503
Subsystem of EMBL GEMs Rhizobium selenitireducens ATCC BAA 1503, a genome-scale metabolic model of Rhizobium selenitireducens ATCC BAA 1503. It holds 137 reactions and 112 genes.
The model file names no subsystems; reactions are grouped by the subsystem or pathway that their identifiers have in BiGG, VMH, KEGG or MetaCyc, so a group may be only a fragment of its pathway.

1. 4-amino-4-deoxychorismate synthase (ADCS), EC 2.6.1.85
   Chorismate + L-Glutamine → 4-amino-4-deoxychorismate + L-Glutamate  (cytosol)
   Genes: WP_028736535.1

2. 4-aminobenzoate synthase (ADCL), EC 4.1.3.38
   4-amino-4-deoxychorismate → 4-Aminobenzoate + H+ + Pyruvate  (cytosol)
   Genes: WP_028736114.1 or WP_028736535.1

3. Dihydropteroate synthase (DHPS2), EC 2.5.1.15
   4-Aminobenzoate + 6-hydroxymethyl-dihydropterin pyrophosphate → Dihydropteroate + Diphosphate  (cytosol)
   Genes: WP_084638452.1

4. Dihydrofolate synthase (DHFS), EC 6.3.2.17
   ATP + Dihydropteroate + L-Glutamate → ADP + 7,8-Dihydrofolate + H+ + Phosphate  (cytosol)
   Genes: WP_037173660.1

5. Dihydrofolate reductase (DHFR), EC 1.5.1.3
   7,8-Dihydrofolate + H+ + NADPH ⇌ NADP+ + 5,6,7,8-Tetrahydrofolate  (cytosol)
   Genes: WP_028735510.1

6. 1-deoxy-D-xylulose 5-phosphate synthase (DXPS), EC 2.2.1.7
   Glyceraldehyde 3-phosphate + H+ + Pyruvate → CO2 + 1-deoxy-D-xylulose 5-phosphate  (cytosol)
   Genes: WP_028736865.1

7. 1-deoxy-D-xylulose reductoisomerase (DXPRIi), EC 1.1.1.267
   1-deoxy-D-xylulose 5-phosphate + H+ + NADPH → 2-C-methyl-D-erythritol 4-phosphate + NADP+  (cytosol)
   Genes: WP_028737102.1

8. 2-C-methyl-D-erythritol 4-phosphate cytidylyltransferase (MEPCT), EC 2.7.7.60
   2-C-methyl-D-erythritol 4-phosphate + CTP + H+ → 4-(cytidine 5'-diphospho)-2-C-methyl-D-erythritol + Diphosphate  (cytosol)

9. 4-(cytidine 5'-diphospho)-2-C-methyl-D-erythritol kinase (CDPMEK), EC 2.7.1.148
   4-(cytidine 5'-diphospho)-2-C-methyl-D-erythritol + ATP → 2-phospho-4-(cytidine 5'-diphospho)-2-C-methyl-D-erythritol + ADP + H+  (cytosol)
   Genes: WP_028736807.1

10. 2-C-methyl-D-erythritol 2,4-cyclodiphosphate synthase (MECDPS), EC 4.6.1.12
   2-phospho-4-(cytidine 5'-diphospho)-2-C-methyl-D-erythritol → 2-C-methyl-D-erythritol 2,4-cyclodiphosphate + CMP  (cytosol)
   Genes: WP_028735272.1

11. 2C-methyl-D-erythritol 2,4 cyclodiphosphate dehydratase (MECDPDH2)
   2-C-methyl-D-erythritol 2,4-cyclodiphosphate + NADH → 1-hydroxy-2-methyl-2-(E)-butenyl 4-diphosphate + H2O + NAD+  (cytosol)
   Genes: WP_028737201.1

12. 1-hydroxy-2-methyl-2-(E)-butenyl 4-diphosphate reductase (dmpp) (DMPPS), EC 1.17.1.2
   H+ + 1-hydroxy-2-methyl-2-(E)-butenyl 4-diphosphate + NADH → Dimethylallyl diphosphate + H2O + NAD+  (cytosol)
   Genes: WP_028736921.1 or WP_028737466.1

13. Dimethylallyltranstransferase (DMATT), EC 2.5.1.1
   Dimethylallyl diphosphate + Isopentenyl diphosphate → Geranyl diphosphate + Diphosphate  (cytosol)
   Genes: WP_028736808.1 or WP_037173266.1

14. Geranyltranstransferase (GRTT), EC 2.5.1.10
   Geranyl diphosphate + Isopentenyl diphosphate → Farnesyl diphosphate + Diphosphate  (cytosol)
   Genes: WP_028736808.1 or WP_037173266.1

15. Heme O synthase (HEMEOS), EC 2.5.1.-
   Farnesyl diphosphate + H2O + Protoheme → Heme O + Diphosphate  (cytosol)
   Genes: WP_028736914.1

16. Octaprenyl pyrophosphate synthase (OCTDPS), EC 2.5.1.90
   Farnesyl diphosphate + 5 Isopentenyl diphosphate → All-trans-Octaprenyl diphosphate + 5 Diphosphate  (cytosol)
   Genes: WP_028736808.1

17. 1,4-dihydroxy-2-naphthoate octaprenyltransferase (DHNAOT)
   1,4-Dihydroxy-2-naphthoate + All-trans-Octaprenyl diphosphate → 2-Demethylmenaquinone 8 + CO2 + H+ + Diphosphate  (cytosol)

18. S-adenosylmethione:2-demethylmenaquinone methyltransferase (AMMQT8_2)
   2-Demethylmenaquinone 8 + S-Adenosyl-L-methionine → S-Adenosyl-L-homocysteine + H+ + Menaquinone 8  (cytosol)
   Genes: WP_028738502.1 or WP_028738756.1

19. L-aspartate oxidase (ASPO4)
   L-Aspartate + Menaquinone 8 → H+ + Iminoaspartate + Menaquinol 8  (cytosol)
   Genes: WP_028736165.1

20. Quinolinate synthase (QULNS), EC 2.5.1.72
   Dihydroxyacetone phosphate + Iminoaspartate → 2 H2O + Phosphate + Quinolinate  (cytosol)
   Genes: WP_037172698.1

21. Nicotinate-nucleotide diphosphorylase (carboxylating) (NNDPR), EC 2.4.2.19
   2 H+ + 5-Phospho-alpha-D-ribose 1-diphosphate + Quinolinate → CO2 + Nicotinate D-ribonucleotide + Diphosphate  (cytosol)
   Genes: WP_028736164.1

22. Hydroxybenzoate octaprenyltransferase (HBZOPT), EC 2.5.1.39
   4-Hydroxybenzoate + All-trans-Octaprenyl diphosphate → 3-Octaprenyl-4-hydroxybenzoate + Diphosphate  (cytosol)
   Genes: WP_028736832.1

23. Octaprenyl-hydroxybenzoate decarboxylase (OPHBDC), EC 4.1.1.98
   3-Octaprenyl-4-hydroxybenzoate + H+ → 2-Octaprenylphenol + CO2  (cytosol)
   Genes: WP_028738240.1 or WP_028738241.1 or (WP_028738240.1 and WP_028738241.1)

24. 2-Octaprenylphenol hydroxylase (OPHHX)
   2-Octaprenylphenol + 0.5 O2 → 2-Octaprenyl-6-hydroxyphenol  (cytosol)
   Genes: WP_028738755.1

25. Undecaprenyl diphosphate synthase (UDCPDPS), EC 2.5.1, 2.5.1.31, 2.5.1.
   Farnesyl diphosphate + 8 Isopentenyl diphosphate → 8 Diphosphate + Undecaprenyl diphosphate  (cytosol)
   Genes: WP_028735037.1

26. 1-hydroxy-2-methyl-2-(E)-butenyl 4-diphosphate reductase (ipdp) (IPDPS), EC 1.17.1.2
   H+ + 1-hydroxy-2-methyl-2-(E)-butenyl 4-diphosphate + NADH → H2O + Isopentenyl diphosphate + NAD+  (cytosol)
   Genes: WP_028736921.1 or WP_028737466.1

27. Pyridoxine 5'-phosphate synthase (PDX5PS)
   1-deoxy-D-xylulose 5-phosphate + NAD+ + O-Phospho-4-hydroxy-L-threonine → CO2 + H+ + 2 H2O + NADH + Pyridoxine 5'-phosphate + Phosphate  (cytosol)
   Genes: WP_028735481.1 and WP_028736108.1

28. Pyridoxine 5'-phosphate oxidase (PDX5POi), EC 1.4.3.5
   O2 + Pyridoxine 5'-phosphate → Hydrogen peroxide + Pyridoxal 5'-phosphate  (cytosol)
   Genes: WP_028736904.1

29. D-alanine transaminase (ALATA_D2)
   D-Alanine + Pyridoxal 5'-phosphate → Pyridoxamine 5'-phosphate + Pyruvate  (cytosol)
   Genes: WP_028736039.1

30. Hypothetical enyme (HYPOE), EC 3.1.3.74
   H2O + Pyridoxamine 5'-phosphate → Phosphate + Pyridoxamine  (cytosol)

31. Pyridoxamine kinase (PYDAMK), EC 2.7.1.35
   ATP + Pyridoxamine → ADP + H+ + Pyridoxamine 5'-phosphate  (cytosol)
   Genes: WP_028737845.1

32. Pyridoxamine 5'-phosphate oxidase (PYAM5PO), EC 1.4.3.5
   H2O + O2 + Pyridoxamine 5'-phosphate → Hydrogen peroxide + Ammonium + Pyridoxal 5'-phosphate  (cytosol)
   Genes: WP_028736904.1

33. Alanine transaminase (ALATA_L2)
   L-Alanine + Pyridoxal 5'-phosphate → Pyridoxamine 5'-phosphate + Pyruvate  (cytosol)
   Genes: WP_028736039.1

34. Pyridoxal 5-phosphate phosphatase (PYDXPP), EC 3.1.3.74
   H2O + Pyridoxal 5'-phosphate → Phosphate + Pyridoxal  (cytosol)
   Genes: WP_028737845.1

35. Pyridoxal kinase (PYDXK), EC 2.7.1.35
   ATP + Pyridoxal → ADP + H+ + Pyridoxal 5'-phosphate  (cytosol)
   Genes: WP_028737845.1

36. Pyridoxine 5-phosphate phosphatase (PDXPP), EC 3.1.3.74
   H2O + Pyridoxine 5'-phosphate → Phosphate + Pyridoxine  (cytosol)
   Genes: WP_028737845.1

37. Pyridoxine kinase (PYDXNK), EC 2.7.1.35
   ATP + Pyridoxine → ADP + H+ + Pyridoxine 5'-phosphate  (cytosol)
   Genes: WP_028737845.1

38. Gamma-glutamylcysteine synthetase (GLUCYS), EC 6.3.2.2
   ATP + L-Cysteine + L-Glutamate → ADP + Gamma-L-Glutamyl-L-cysteine + H+ + Phosphate  (cytosol)

39. Glutathione synthetase (GTHS), EC 6.3.2.3
   ATP + Gamma-L-Glutamyl-L-cysteine + Glycine → ADP + Reduced glutathione + H+ + Phosphate  (cytosol)
   Genes: WP_028738729.1

40. Formaldehyde glutathione ligase (spontaneous) (FALGTHLs), EC 4.4.1.22
   Formaldehyde + Reduced glutathione ⇌ Hydroxymethylglutathione  (cytosol)
   Genes: none (spontaneous)

41. Formaldehyde dehydrogenase (FALDH2), EC 1.1.1, 1.1.1.284
   Hydroxymethylglutathione + NAD+ ⇌ S-Formylglutathione + H+ + NADH  (cytosol)
   Genes: WP_028737966.1

42. S-Formylglutathione hydralase (SFGTHi), EC 3.1.2.12
   S-Formylglutathione + H2O → Formate + Reduced glutathione + H+  (cytosol)
   Genes: WP_028737967.1

43. Glutathione oxidoreductase (GTHOr), EC 1.8.1.7
   Oxidized glutathione + H+ + NADPH ⇌ 2 Reduced glutathione + NADP+  (cytosol)
   Genes: WP_028735406.1

44. Glutamyl-tRNA synthetase (GLUTRS), EC 6.1.1.24
   ATP + L-Glutamate + TRNA (Glu) → AMP + L-Glutamyl-tRNA(Glu) + Diphosphate  (cytosol)
   Genes: WP_028736682.1 or WP_028738303.1

45. Glutamyl-tRNA reductase (GLUTRR), EC 1.2.1.70
   L-Glutamyl-tRNA(Glu) + H+ + NADPH → L-Glutamate 1-semialdehyde + NADP+ + TRNA (Glu)  (cytosol)

46. Glutamate-1-semialdehyde aminotransferase (G1SAT), EC 5.4.3.8
   L-Glutamate 1-semialdehyde ⇌ 5-Amino-4-oxopentanoate  (cytosol)

47. Porphobilinogen synthase (PPBNGS), EC 4.2.1.24
   2 5-Amino-4-oxopentanoate → H+ + 2 H2O + Porphobilinogen  (cytosol)
   Genes: WP_028736047.1

48. Hydroxymethylbilane synthase (HMBS), EC 4.3.1.8
   H2O + 4 Porphobilinogen → Hydroxymethylbilane + 4 Ammonium  (cytosol)

49. Uroporphyrinogen-III synthase (UPP3S), EC 4.2.1.75
   Hydroxymethylbilane → H2O + Uroporphyrinogen III  (cytosol)
   Genes: WP_028735102.1

50. Uroporphyrinogen methyltransferase (UPP3MT), EC 2.1.1.107
   2 S-Adenosyl-L-methionine + Uroporphyrinogen III → 2 S-Adenosyl-L-homocysteine + Dihydrosirohydrochlorin + H+  (cytosol)
   Genes: WP_028735102.1 or WP_028735257.1 or WP_051438994.1

51. Sirohydrochlorin dehydrogenase (NAD) (SHCHD2), EC 1.3.1.76
   Dihydrosirohydrochlorin + NAD+ → H+ + NADH + Sirohydrochlorin  (cytosol)
   Genes: WP_028735257.1 or WP_051438994.1

52. Sirohydrochlorin ferrochelatase (SHCHF), EC 4.99.1.4
   Fe2+ + Sirohydrochlorin → 3 H+ + Siroheme  (cytosol)
   Genes: WP_028735257.1 or WP_051438994.1

53. Uroporphyrinogen decarboxylase (uroporphyrinogen III) (UPPDC1), EC 4.1.1.37
   4 H+ + Uroporphyrinogen III → 4 CO2 + Coproporphyrinogen III  (cytosol)
   Genes: WP_028737869.1

54. Coproporphyrinogen oxidase (O2 required) (CPPPGO), EC 1.3.3.3
   Coproporphyrinogen III + 2 H+ + O2 → 2 CO2 + 2 H2O + Protoporphyrinogen IX  (cytosol)
   Genes: WP_028735718.1

55. Protoporphyrinogen oxidase (aerobic) (PPPGO), EC 1.3.3.4
   1.5 O2 + Protoporphyrinogen IX → 3 H2O + Protoporphyrin  (cytosol)
   Genes: WP_028735079.1 or WP_028737868.1 or WP_028738245.1

56. Ferrochelatase (FCLT), EC 4.99.1.1
   Fe2+ + Protoporphyrin → 2 H+ + Protoheme  (cytosol)
   Genes: WP_028736543.1

57. Protoporphyrinogen oxidase (anaerobic) (PPPGO3), EC 1.3.3.4
   3 Fumarate + Protoporphyrinogen IX → Protoporphyrin + 3 Succinate  (cytosol)
   Genes: WP_028735079.1

58. Oxygen Independent coproporphyrinogen-III oxidase (CPPPGO2), EC 1.3.99.22
   2 S-Adenosyl-L-methionine + Coproporphyrinogen III → 2 CO2 + 2 5'-Deoxyadenosine + 2 L-Methionine + Protoporphyrinogen IX  (cytosol)
   Genes: WP_028735108.1 or WP_028737947.1 or WP_084638687.1

59. 5'-deoxyadenosine nuclosidase (5DOAN)
   5'-Deoxyadenosine + H2O → 5'-deoxyribose + Adenine  (cytosol)
   Genes: WP_028738702.1

60. O-Phospho-4-hydroxy-L-threonine:2-oxoglutarate aminotransferase (OHPBAT), EC 2.6.1.52
   L-Glutamate + 2-Oxo-3-hydroxy-4-phosphobutanoate ⇌ 2-Oxoglutarate + O-Phospho-4-hydroxy-L-threonine  (cytosol)

61. 4-Hydroxy-L-threonine synthase (4HTHRS), EC 4.2.3.1
   H2O + O-Phospho-4-hydroxy-L-threonine → 4-Hydroxy-L-threonine + Phosphate  (cytosol)
   Genes: WP_028736934.1

62. 4-Hydroxy-L-threonine kinase (4HTHRK), EC 2.7.1
   4-Hydroxy-L-threonine + ATP → ADP + H+ + O-Phospho-4-hydroxy-L-threonine  (cytosol)

63. S-adenosylmethione:2-demthylmenaquinole methyltransferase (menaquinone 8) (AMMQLT8), EC 2.1.1.163
   2-Demethylmenaquinol 8 + S-Adenosyl-L-methionine → S-Adenosyl-L-homocysteine + H+ + Menaquinol 8  (cytosol)
   Genes: WP_028738756.1 or WP_084638433.1

64. L-aspartate oxidase (ASPO3)
   L-Aspartate + Ubiquinone-8 → H+ + Iminoaspartate + Ubiquinol-8  (cytosol)
   Genes: WP_028736165.1

65. L-aspartate oxidase (ASPO5), EC 1.5.99
   L-Aspartate + Fumarate → H+ + Iminoaspartate + Succinate  (cytosol)
   Genes: WP_028736165.1

66. L-aspartate oxidase (ASPO6), EC 1.4.3.16
   L-Aspartate + O2 → H+ + Hydrogen peroxide + Iminoaspartate  (cytosol)
   Genes: WP_028736165.1

67. Biotin synthase (BTS3r), EC 2.8.1.6
   Dethiobiotin + 2 Sulfur ⇌ Biotin + Hydrogen sulfide  (cytosol)

68. Cyclic pyranopterin monophosphate synthase (CPMPS), EC 4.1.99.18
   GTP + H2O → Cyclic pyranopterin monophosphate + Diphosphate  (cytosol)
   Genes: WP_037172316.1 and WP_051438974.1

69. Molybdopterin synthase (MPTS)
   Cyclic pyranopterin monophosphate + Cu2+ + 2 MoaD Protein with thiocarboxylate → 5 H+ + 2 MoaD Protein with carboxylate + Molybdopterin  (cytosol)

70. Molybdopterin synthase sulfurylase (MPTSS)
   ATP + H+ + MoaD Protein with carboxylate → MoaD Protein with bound AMP + Diphosphate  (cytosol)

71. MoaD sulfuration (nadh, assumed) (MOADSUx)
   IscS with bound sulfur + MoaD Protein with bound AMP + NADH → AMP + IscS sulfur acceptor protein + MoaD Protein with thiocarboxylate + NAD+  (cytosol)

72. ISC Cysteine desulfuration (ICYSDS)
   L-Cysteine + IscS sulfur acceptor protein → L-Alanine + IscS with bound sulfur  (cytosol)
   Genes: WP_028735060.1 or WP_028738194.1

73. ISC [2Fe-2S] regeneration (I2FE2SR)
   [2Fe-1S] desulfurated iron-sulfur cluster + IscS with bound sulfur + IscU scaffold protein → 4 H+ + IscS sulfur acceptor protein + IscU with bound [2Fe-2S] cluster  (cytosol)
   Genes: (WP_028735060.1 and WP_084638619.1) or (WP_028738194.1 and WP_084638619.1)

74. ISC [2Fe-2S] Synthesis II (I2FE2SS2)
   FADH2 + 2 Fe2+ + 2 IscS with bound sulfur + IscU with bound [2Fe-2S] cluster → FAD + 6 H+ + 2 IscS sulfur acceptor protein + IscU with two bound [2Fe-2S] clusters  (cytosol)
   Genes: (WP_028735060.1 and WP_084638619.1) or (WP_028738194.1 and WP_084638619.1)

75. ISC [4Fe-4S] Reduction (I4FE4SR)
   FADH2 + 2 H+ + IscU with two bound [2Fe-2S] clusters → FAD + IscU with bound [4Fe-4S] cluster  (cytosol)
   Genes: (WP_028735060.1 and WP_084638619.1) or (WP_028738194.1 and WP_084638619.1)

76. ISC [4Fe-4S] Transfer (I4FE4ST)
   4 H+ + IscU with bound [4Fe-4S] cluster → [4Fe-4S] iron-sulfur cluster + IscU scaffold protein  (cytosol)
   Genes: (WP_028735060.1 and WP_084638619.1) or (WP_028738194.1 and WP_084638619.1)

77. Iron-sulfur cluster damage (peroxide, spontaneous) (FESD1s)
   2 [4Fe-4S] iron-sulfur cluster + 2 H+ + Hydrogen peroxide → 2 [3Fe-4S] damaged iron-sulfur cluster + 2 Fe3+ + 2 H2O  (cytosol)
   Genes: none (spontaneous)

78. Iron-sulfur cluster repair (FESR)
   [3Fe-4S] damaged iron-sulfur cluster + Fe2+ → [4Fe-4S] iron-sulfur cluster  (cytosol)
   Genes: WP_028737764.1

79. Lipoate synthase (LIPOS)
   [4Fe-4S] iron-sulfur cluster + 2 S-Adenosyl-L-methionine + H+ + NAD+ + Octanoate (protein bound) → [2Fe-2S] iron-sulfur cluster + 2 5'-Deoxyadenosine + 2 Fe2+ + Lipoate (protein bound) + 2 L-Methionine + NADH  (cytosol)
   Genes: WP_028735278.1

80. Biotin synthase (BTS5)
   [2Fe-2S] iron-sulfur cluster + S-Adenosyl-L-methionine + Dethiobiotin → [2Fe-1S] desulfurated iron-sulfur cluster + Biotin + 5'-Deoxyadenosine + H+ + L-Methionine  (cytosol)

81. SUF [2Fe-2S] regeneration (S2FE2SR)
   [2Fe-1S] desulfurated iron-sulfur cluster + ATP + H2O + SufBCD scaffold complex + SufSE with bound sulfur → ADP + 5 H+ + Phosphate + SufBCD with bound [2Fe-2S] cluster + SufSE sulfur acceptor complex  (cytosol)
   Genes: WP_028735061.1 and WP_028735062.1 and WP_028735063.1 and WP_028735064.1 and WP_028738377.1

82. SUF [2Fe-2S] Synthesis II (S2FE2SS2)
   ATP + FADH2 + 2 Fe2+ + H2O + SufBCD with bound [2Fe-2S] cluster + 2 SufSE with bound sulfur → ADP + FAD + 7 H+ + Phosphate + SufBCD with two bound [2Fe-2S] clusters + 2 SufSE sulfur acceptor complex  (cytosol)

83. SUF [4Fe-4S] Reduction (S4FE4SR)
   FADH2 + 2 H+ + SufBCD with two bound [2Fe-2S] clusters → FAD + SufBCD with bound [4Fe-4S] cluster  (cytosol)
   Genes: WP_028735061.1 and WP_028735062.1 and WP_028735063.1

84. SUF [4Fe-4S] Transfer (S4FE4ST)
   4 H+ + SufBCD with bound [4Fe-4S] cluster → [4Fe-4S] iron-sulfur cluster + SufBCD scaffold complex  (cytosol)
   Genes: WP_028735061.1 and WP_028735062.1 and WP_028735063.1 and WP_028735066.1

85. SUF Cysteine desulfuration (SCYSDS)
   L-Cysteine + SufSE sulfur acceptor complex → L-Alanine + SufSE with bound sulfur  (cytosol)
   Genes: (WP_028735064.1 and WP_028738377.1) or (WP_028738377.1 and WP_028738938.1)

86. SUF [2Fe-2S] Transfer (S2FE2ST)
   4 H+ + SufBCD with bound [2Fe-2S] cluster → [2Fe-2S] iron-sulfur cluster + SufBCD scaffold complex  (cytosol)
   Genes: WP_028735061.1 and WP_028735062.1 and WP_028735063.1 and WP_028735066.1

87. ISC [2Fe-2S] Transfer (I2FE2ST)
   4 H+ + IscU with bound [2Fe-2S] cluster → [2Fe-2S] iron-sulfur cluster + IscU scaffold protein  (cytosol)
   Genes: (WP_028735060.1 and WP_084638619.1) or (WP_028738194.1 and WP_084638619.1)

88. Molybdopterin adenylyltransferase (MPTAT), EC 2.7.7.75
   ATP + H+ + Molybdopterin → Adenylated molybdopterin + Diphosphate  (cytosol)
   Genes: WP_028739226.1

89. Bis-molybdenum cofactor synthase (BMOCOS)
   Molybdenum cofactor + Adenylated molybdopterin → AMP + Bis-molybdenum cofactor + Cu2+  (cytosol)
   Genes: WP_028735300.1 or WP_084638573.1

90. Bis-molybdopterin guanine dinucleotide synthase (single GDP) (BMOGDS1)
   Bis-molybdenum cofactor + GTP + H+ → Bis-molybdopterin mono-guanine dinucleotide + Diphosphate  (cytosol)
   Genes: WP_028735425.1 or (WP_028735425.1 and WP_028735426.1)

91. Bis-molybdopterin guanine dinucleotide synthase (BMOGDS2)
   Bis-molybdopterin mono-guanine dinucleotide + GTP + H+ → Bis-molybdopterin guanine dinucleotide + Diphosphate  (cytosol)
   Genes: WP_028735425.1 or (WP_028735425.1 and WP_028735426.1)

92. Molybdenum cofactor synthase (MOCOS)
   2 H+ + Molybdate + Adenylated molybdopterin → AMP + Cu2+ + H2O + Molybdenum cofactor  (cytosol)
   Genes: WP_028735300.1 or WP_084638573.1

93. 3,4-Dihydroxy-2-butanone-4-phosphate synthase (DB4PS), EC 4.1.99.12
   D-Ribulose 5-phosphate → 3,4-dihydroxy-2-butanone 4-phosphate + Formate + H+  (cytosol)
   Genes: WP_028735841.1 or WP_028736897.1

94. Riboflavin synthase (RBFSa), EC 2.5.1.78
   4-(1-D-Ribitylamino)-5-aminouracil + 3,4-dihydroxy-2-butanone 4-phosphate → 6,7-Dimethyl-8-(1-D-ribityl)lumazine + 2 H2O + Phosphate  (cytosol)
   Genes: WP_028736035.1 or WP_028738006.1

95. Riboflavin synthase (RBFSb), EC 2.5.1.9
   2 6,7-Dimethyl-8-(1-D-ribityl)lumazine → 4-(1-D-Ribitylamino)-5-aminouracil + Riboflavin  (cytosol)

96. Riboflavin kinase (RBFK), EC 2.7.1.26
   ATP + Riboflavin → ADP + FMN + H+  (cytosol)
   Genes: WP_028736770.1

97. FMN adenylyltransferase (FMNAT), EC 2.7.7.2
   ATP + FMN + H+ → FAD + Diphosphate  (cytosol)
   Genes: WP_028736770.1

98. FMN reductase (FMNRx), EC 1.5.1.42
   FMN + H+ + NADH → Reduced FMN + NAD+  (cytosol)
   Genes: WP_028735657.1

99. 1,4-dihydroxy-2-napthoyl-CoA synthase (DHNCOAS)
   H+ + O-Succinylbenzoyl-CoA → 1,4-dihydroxy-2-napthoyl-CoA + H2O  (cytosol)

100. 1,4-dihydroxy-2-napthoyl-CoA thioesterase (DHNCOAT)
   1,4-dihydroxy-2-napthoyl-CoA + H2O → CoA + 1,4-Dihydroxy-2-naphthoate + H+  (cytosol)
   Genes: WP_028736479.1

101. Erythrose 4-phosphate dehydrogenase (E4PD), EC 1.2.1.72
   D-Erythrose 4-phosphate + H2O + NAD+ ⇌ 4-Phospho-D-erythronate + 2 H+ + NADH  (cytosol)
   Genes: WP_028736504.1

102. Erythronate 4-phosphate (4per) dehydrogenase (PERD), EC 1.1.1.290
   4-Phospho-D-erythronate + NAD+ ⇌ H+ + NADH + 2-Oxo-3-hydroxy-4-phosphobutanoate  (cytosol)

103. FAD reductase (FADRx), EC 1.5.1.45
   FAD + H+ + NADH → FADH2 + NAD+  (cytosol)
   Genes: WP_028738741.1

104. GDP diphosphokinase (GDPDPK), EC 2.7.6.5
   ATP + GDP → AMP + H+ + Guanosine 3',5'-bis(diphosphate)  (cytosol)
   Genes: WP_028736179.1

105. Guanosine-3',5'-bis(diphosphate) 3'-diphosphatase (PPGPPDP), EC 3.1.7.2
   H2O + Guanosine 3',5'-bis(diphosphate) → GDP + Diphosphate  (cytosol)
   Genes: WP_028735259.1 or WP_028736179.1

106. Glutathione hydralase (periplasmic) (GTHRDHpp), EC 3.4.19, 3.4.19.13
   Reduced glutathione + H2O → Cys-Gly + L-Glutamate  (periplasm)

107. GTP cyclohydrolase I (GTPCI), EC 3.5.4.16
   GTP + H2O → 2-Amino-4-hydroxy-6-(erythro-1,2,3-trihydroxypropyl)dihydropteridine triphosphate + Formate + H+  (cytosol)
   Genes: WP_028735755.1 or WP_037172465.1

108. Dihydroneopterin triphosphate pyrophosphatase (DNTPPA), EC 3.6.1.67
   2-Amino-4-hydroxy-6-(erythro-1,2,3-trihydroxypropyl)dihydropteridine triphosphate + H2O → Dihydroneopterin monophosphate + H+ + Diphosphate  (cytosol)
   Genes: WP_028735121.1 or WP_028736155.1 or WP_028737305.1 or WP_028737528.1 or WP_028738260.1

109. Dihydroneopterin monophosphate dephosphorylase (DNMPPA), EC 3.6.1.-
   Dihydroneopterin monophosphate + H2O → Dihydroneopterin + Phosphate  (cytosol)
   Genes: WP_028735121.1 or WP_028736690.1 or WP_028737305.1 or WP_028737528.1

110. Dihydroneopterin aldolase reversible (DHNPA2r), EC 4.1.2.25
   Dihydroneopterin ⇌ 6-hydroxymethyl dihydropterin + Glycolaldehyde  (cytosol)
   Genes: WP_028735384.1

111. 6-hydroxymethyl-dihydropterin pyrophosphokinase (HPPK2), EC 2.7.6.3
   6-hydroxymethyl dihydropterin + ATP → 6-hydroxymethyl-dihydropterin pyrophosphate + AMP + H+  (cytosol)

112. GTP cyclohydrolase II (25drapp) (GTPCII2), EC 3.5.4.25
   GTP + 3 H2O → 2,5-Diamino-6-(ribosylamino)-4-(3H)-pyrimidinone 5'-phosphate + Formate + 2 H+ + Diphosphate  (cytosol)
   Genes: WP_028735841.1 or WP_028736897.1

113. Diaminohydroxyphosphoribosylaminopryrimidine deaminase (25drapp) (DHPPDA2), EC 3.5.4.26
   2,5-Diamino-6-(ribosylamino)-4-(3H)-pyrimidinone 5'-phosphate + H+ + H2O → 5-Amino-6-(5'-phosphoribosylamino)uracil + Ammonium  (cytosol)
   Genes: WP_028736037.1

114. 5-amino-6-(5-phosphoribosylamino)uracil reductase (APRAUR), EC 1.1.1.193
   5-Amino-6-(5'-phosphoribosylamino)uracil + H+ + NADPH → 5-Amino-6-(5'-phosphoribitylamino)uracil + NADP+  (cytosol)
   Genes: WP_028736037.1

115. Pyrimidine phosphatase (PMDPHT), EC 3.1.3.-
   5-Amino-6-(5'-phosphoribitylamino)uracil + H2O → 4-(1-D-Ribitylamino)-5-aminouracil + Phosphate  (cytosol)

116. GTP diphosphokinase (GTPDPK), EC 2.7.6.5
   ATP + GTP → AMP + Guanosine 3'-diphosphate 5'-triphosphate + H+  (cytosol)
   Genes: WP_028736179.1

117. Guanosine 3'-diphosphate 5'-triphosphate 3'-diphosphatase (GDPTPDP), EC 3.1.7.2
   Guanosine 3'-diphosphate 5'-triphosphate + H2O → GTP + Diphosphate  (cytosol)
   Genes: WP_028735259.1 or WP_028736179.1

118. Hydroxyethylthiazole kinase (HETZK), EC 2.7.1.50
   4-Methyl-5-(2-hydroxyethyl)-thiazole + ATP → 4-Methyl-5-(2-phosphoethyl)-thiazole + ADP + H+  (cytosol)
   Genes: WP_028738741.1

119. Thiamine-phosphate diphosphorylase (TMPPP), EC 2.5.1.3
   2-Methyl-4-amino-5-hydroxymethylpyrimidine diphosphate + 4-Methyl-5-(2-phosphoethyl)-thiazole + H+ → Diphosphate + Thiamin monophosphate  (cytosol)
   Genes: WP_028738742.1

120. Thiamine-phosphate kinase (TMPK), EC 2.7.4.16
   ATP + Thiamin monophosphate → ADP + Thiamine diphosphate  (cytosol)

121. Hydroxymethylpyrimidine kinase (ATP) (HMPK1), EC 2.7.1.49
   4-Amino-5-hydroxymethyl-2-methylpyrimidine + ATP → 4-Amino-2-methyl-5-phosphomethylpyrimidine + ADP + H+  (cytosol)
   Genes: WP_028737845.1 or WP_028738743.1

122. Phosphomethylpyrimidine kinase (PMPK), EC 2.7.4.7
   4-Amino-2-methyl-5-phosphomethylpyrimidine + ATP → 2-Methyl-4-amino-5-hydroxymethylpyrimidine diphosphate + ADP  (cytosol)
   Genes: WP_028738743.1

123. Lipoyl(octanoyl) transferase (LIPOCT)
   H+ + Octanoyl-ACP (n-C8:0ACP) → Acyl carrier protein + Octanoate (protein bound)  (cytosol)
   Genes: WP_028735141.1

124. 3-methyl-2-oxobutanoate hydroxymethyltransferase (MOHMT), EC 2.1.2.11
   3-Methyl-2-oxobutanoate + H2O + 5,10-Methylenetetrahydrofolate → 2-Dehydropantoate + 5,6,7,8-Tetrahydrofolate  (cytosol)
   Genes: WP_028735530.1

125. 2-dehydropantoate 2-reductase (DPR), EC 1.1.1.169
   2-Dehydropantoate + H+ + NADPH → NADP+ + (R)-Pantoate  (cytosol)
   Genes: WP_028735470.1

126. Pantothenate synthase (PANTS), EC 6.3.2.1
   Beta-Alanine + ATP + (R)-Pantoate → AMP + H+ + (R)-Pantothenate + Diphosphate  (cytosol)
   Genes: WP_028735529.1

127. Pantothenate kinase (PNTK), EC 2.7.1.33
   ATP + (R)-Pantothenate → D-4'-Phosphopantothenate + ADP + H+  (cytosol)
   Genes: WP_028737906.1

128. Phosphopantothenate-cysteine ligase (PPNCL2), EC 6.3.2.5
   D-4'-Phosphopantothenate + CTP + L-Cysteine → N-((R)-4-Phosphopantothenoyl)-L-cysteine + CMP + H+ + Diphosphate  (cytosol)
   Genes: WP_028738751.1

129. Phosphopantothenoylcysteine decarboxylase (PPCDC), EC 4.1.1.36
   N-((R)-4-Phosphopantothenoyl)-L-cysteine + H+ → CO2 + Pantetheine 4'-phosphate  (cytosol)
   Genes: WP_028738751.1

130. Pantetheine-phosphate adenylyltransferase (PTPATi), EC 2.7.7.3
   ATP + H+ + Pantetheine 4'-phosphate → Dephospho-CoA + Diphosphate  (cytosol)
   Genes: WP_028735212.1

131. Dephospho-CoA kinase (DPCOAK), EC 2.7.1.24
   ATP + Dephospho-CoA → ADP + CoA + H+  (cytosol)
   Genes: WP_028737873.1

132. NAD diphosphatase (NADDP), EC 3.6.1.9
   H2O + NAD+ → AMP + 2 H+ + NMN  (cytosol)
   Genes: WP_028735546.1 or WP_028737436.1

133. Nicotinamide-nucleotide adenylyltransferase (NMNAT), EC 2.7.7.18
   ATP + H+ + NMN → NAD+ + Diphosphate  (cytosol)
   Genes: WP_084638548.1

134. NAD kinase (NADK), EC 2.7.1.23
   ATP + NAD+ → ADP + H+ + NADP+  (cytosol)
   Genes: WP_084638463.1

135. NAD synthase (nh3) (NADS1), EC 6.3.1.5
   ATP + Deamino-NAD+ + Ammonium → AMP + H+ + NAD+ + Diphosphate  (cytosol)
   Genes: WP_028735402.1

136. Nicotinamidase (NNAM), EC 3.5.1.19
   H2O + Nicotinamide → Nicotinate + Ammonium  (cytosol)
   Genes: WP_028735528.1 or WP_028738683.1 or WP_028739231.1 or WP_051438780.1

137. Nicotinic acid mononucleotide pyrophosphorylase (NAMNPP), EC 6.3.4.21
   ATP + H2O + Nicotinate + 5-Phospho-alpha-D-ribose 1-diphosphate → ADP + Nicotinate D-ribonucleotide + Phosphate + Diphosphate  (cytosol)
   Genes: WP_028737378.1

Genes: WP_028736934.1, WP_028738702.1, WP_028736114.1, WP_028736535.1, WP_028736039.1, WP_028738756.1, WP_084638433.1, WP_028738502.1, WP_028736037.1, WP_028736165.1, WP_028735300.1, WP_084638573.1, WP_028735425.1, WP_028735426.1, WP_028736807.1, WP_037172316.1, WP_051438974.1, WP_028735718.1, WP_028735108.1, WP_028737947.1, WP_084638687.1, WP_028735841.1, WP_028736897.1, WP_028735510.1, WP_037173660.1, WP_028736479.1, WP_028735384.1, WP_084638452.1, WP_028736808.1, WP_037173266.1, WP_028736921.1, WP_028737466.1, WP_028735121.1, WP_028736690.1, WP_028737305.1, WP_028737528.1, WP_028736155.1, WP_028738260.1, WP_028737873.1, WP_028735470.1, WP_028737102.1, WP_028736865.1, WP_028736504.1, WP_028738741.1, WP_028737966.1, WP_028736543.1, WP_028737764.1, WP_028736770.1, WP_028735657.1, WP_028736179.1, WP_028735259.1, WP_028736682.1, WP_028738303.1, WP_028735406.1, WP_028738729.1, WP_028735755.1, WP_037172465.1, WP_028736832.1, WP_028736914.1, WP_028737845.1, WP_028738743.1, WP_028735060.1, WP_084638619.1, WP_028738194.1, WP_028735141.1, WP_028735278.1, WP_028737201.1, WP_028735272.1, WP_028735530.1, WP_028739226.1, WP_028735546.1, WP_028737436.1, WP_084638463.1, WP_028735402.1, WP_028737378.1, WP_084638548.1, WP_028735528.1, WP_028738683.1, WP_028739231.1, WP_051438780.1, WP_028736164.1, WP_028738240.1, WP_028738241.1, WP_028738755.1, WP_028735529.1, WP_028736904.1, WP_028735481.1, WP_028736108.1, WP_028737906.1, WP_028736047.1, WP_028738751.1, WP_028735079.1, WP_028737868.1, WP_028738245.1, WP_028735212.1, WP_037172698.1, WP_028736035.1, WP_028738006.1, WP_028735061.1, WP_028735062.1, WP_028735063.1, WP_028735064.1, WP_028738377.1, WP_028735066.1, WP_028738938.1, WP_028737967.1, WP_028735257.1, WP_051438994.1, WP_028738742.1, WP_028735037.1, WP_028735102.1, WP_028737869.1